Fatty acid degradation in Mannheimia haemolytica USDA-ARS-USMARC-185
Subsystem of Path2Models BMID000000142633, a genome-scale metabolic model of Mannheimia haemolytica USDA-ARS-USMARC-185. It holds 2 reactions and 3 genes.
The model assigns no subsystems; reactions are grouped by the KEGG pathway of their KEGG reaction, so a group may be only a fragment of its pathway. Arrows are two-way because the pipeline did not curate directions.

- H(+) + NADH(2-) + aldehyde <-> NAD(+) + a primary alcohol in the intracellular. primary_alcohol:NAD+ oxidoreductase (EC 1.1.1.1, 1.1.1.71), encoded by D648_17620.
- diphosphate(3-) + AMP + palmitoyl-CoA <-> palmitate + CoA + ATP in the intracellular. Palmitate:CoA ligase (AMP-forming) (EC 6.2.1.12, 6.2.1.3), encoded by D648_18800 or D648_8470.